Lactobacillus rhamnosus Lc 705 (Tjmoutinho/Lactobacillus): Retinol metabolism
Organism: Lacticaseibacillus rhamnosus Lc 705
4 reactions and 3 genes.
The model file names no subsystems; reactions are grouped by the subsystem or pathway that their identifiers have in BiGG, VMH, KEGG or MetaCyc, so a group may be only a fragment of its pathway.

- Palmitoyl-CoA + Retinol <-> CoA + Retinol palmitate in the cytosol. Palmitoyl-CoA:retinol O-acyltransferase (EC 2.3.1.76), encoded by 568704_._3_._peg_._924.
- Retinol + Acyl-CoA <-> CoA + H+ + Retinyl ester in the cytosol. Acyl-CoA:retinol O-acyltransferase (EC 2.3.1.76), encoded by 568704_._3_._peg_._924.
- NAD + Retinol <-> NADH + H+ + Retinal in the cytosol. Retinol:NAD+ oxidoreductase (EC 1.1.1.1, 1.1.1.105), encoded by 568704_._3_._peg_._2474 or 568704_._3_._peg_._699.
- Palmitoyl-CoA + 11-cis-Retinol <-> CoA + 11-cis-Retinyl palmitate in the cytosol. Palmitoyl-CoA:retinol O-acyltransferase (EC 2.3.1.76), encoded by 568704_._3_._peg_._924.

Genes: 568704_._3_._peg_._924, 568704_._3_._peg_._2474, 568704_._3_._peg_._699